16bestgem Thalassiosira pseudonana: cis-vaccenate biosynthesis
Organism: Thalassiosira pseudonana
5 reactions and 24 genes.

1. (Z)-hexadec-11-enoyl-[acyl-carrier protein]:malonyl-[acyl-carrier protein] C-acyltransferase (decarboxylating)
   a palmitoleoyl-[acp] + a malonyl-[acp] + H+ -> an (11Z)-3-oxooctadec-11-enoyl-[acp] + CO2 + a soluble [acyl-carrier protein]  (cytosol)
   Genes: (THAPSDRAFT_5021) or (THAPSDRAFT_262879) or (THAPSDRAFT_12152) or (THAPSDRAFT_26136)

2. 3-oxo-cis-vaccenoyl-[acyl-carrier protein] reductase
   an (11Z)-3-oxooctadec-11-enoyl-[acp] + NADPH + H+ -> a (3R,11Z)-3-hydroxyoctadec-11-enoyl-[acp] + NADP+  (cytosol)
   Genes: (THAPS_35668) or (THAPSDRAFT_32067) or (THAPSDRAFT_974) or (THAPSDRAFT_37960 and THAPSDRAFT_38230 and THAPSDRAFT_37376 and THAPSDRAFT_12637 and THAPSDRAFT_33225 and THAPSDRAFT_12645 and THAPSDRAFT_12602) or (THAPSDRAFT_8063) or (THAPSDRAFT_270321 and THAPSDRAFT_3848)

3. 3-hydroxy-cis-vaccenoyl-[acyl-carrier protein] dehydratase
   a (3R,11Z)-3-hydroxyoctadec-11-enoyl-[acp] -> a (2E,11Z)-octadeca-2,11-dienoyl-[acp] + H2O  (cytosol)
   Genes: THAPSDRAFT_34681

4. RXN-9558
   a (2E,11Z)-octadeca-2,11-dienoyl-[acp] + NADH + H+ -> a cis-vaccenoyl-[acp] + NAD+  (cytosol)
   Genes: (THAPSDRAFT_32860) or (THAPSDRAFT_263997 and THAPSDRAFT_263994) or (THAPSDRAFT_33911) or (THAPSDRAFT_10115)

5. RXN-9555
   a cis-vaccenoyl-[acp] + H2O -> cis-vaccenate + a soluble [acyl-carrier protein] + H+  (cytosol)
   Genes: THAPS_18954